Ruminococcus flavefaciens FD-1 (cgj-tang/MAMBO_MCMC_run): Alternate Carbon Metabolism
Organism: Ruminococcus flavefaciens
30 reactions and 51 genes.
The model file names no subsystems; reactions are grouped by the subsystem or pathway that their identifiers have in BiGG, VMH, KEGG or MetaCyc, so a group may be only a fragment of its pathway.

1. alcohol dehydrogenase (glycerol) (ALCD19), EC 1.1.1.1
   D-Glyceraldehyde + H+ + NADH <=> Glycerol + NAD+  (cytosol)
   Genes: g.2724.peg.786 or g.2724.peg.2033 or g.2724.peg.475 or g.2724.peg.766

2. alcohol dehydrogenase (butanol) (ALCD4), EC 1.1.1.-
   butanol + NAD+ <=> Butanal + H+ + NADH  (cytosol)
   Genes: g.2724.peg.2302

3. Amylomaltase (maltotriose) (AMALT1), EC 2.4.1.25
   Maltose + maltotriose => D-glucose + Maltotetraose  (cytosol)
   Genes: g.2724.peg.2556

4. xylose isomerase (XYLI2), EC 5.3.1.5
   D-glucose <=> D-Fructose  (cytosol)
   Genes: g.2724.peg.1451 or g.2724.peg.423

5. Amylomaltase (maltotetraose) (AMALT2), EC 2.4.1.25
   Maltose + Maltotetraose => D-glucose + maltopentaose  (cytosol)
   Genes: g.2724.peg.2556

6. Amylomaltase (maltopentaose) (AMALT3), EC 2.4.1.25
   Maltose + maltopentaose => D-glucose + Maltohexaose  (cytosol)
   Genes: g.2724.peg.2556

7. Amylomaltase (maltohexaose) (AMALT4), EC 2.4.1.25
   Maltose + Maltohexaose => D-glucose + maltoheptaose  (cytosol)
   Genes: g.2724.peg.2556

8. L-arabinose isomerase (ARAI), EC 5.3.1.4
   L-arabinose <=> L-Ribulose  (cytosol)
   Genes: g.2724.peg.2832 or g.2724.peg.1772

9. 2-dehydro-3-deoxy-6-phosphogalactonate aldolase (DDPGALA), EC 4.1.2.21
   2-Dehydro-3-deoxy-D-galactonate 6-phosphate <=> Glyceraldehyde 3-phosphate + pyruvate  (cytosol)
   Genes: g.2724.peg.3914

10. fructose-1-phosphate kinase (FRUK), EC 2.7.1.56
   ATP + D-Fructose 1-phosphate => ADP + D-Fructose 1,6-bisphosphate + H+  (cytosol)
   Genes: 641112.4.peg.1846 or 641112.4.peg.3128 or 641112.4.peg.615

11. glycerol-3-phosphate dehydrogenase (NADP) (G3PD2), EC 1.1.1.94
   Glycerol 3-phosphate + NADP+ <=> Dihydroxyacetone phosphate + H+ + NADPH  (cytosol)
   Genes: g.2724.peg.3240 or g.2724.peg.3240

12. galactarate dehydratase (GALCTD), EC 4.2.1.42
   D-Galactarate => 5-Dehydro-4-deoxy-D-glucarate + H2O  (cytosol)
   Genes: g.2724.peg.165

13. a-galactosidase (melibiose) (GALS3), EC 3.2.1.22
   H2O + Melibiose => D-Galactose + D-glucose  (cytosol)
   Genes: g.2724.peg.3722

14. gamma-glutamyl-gamma aminobutyric acid dehydrogenase (GGGABADr), EC 1.2.1.-
   gamma-glutamyl-gamma-butyraldehyde + H2O + NADP+ <=> gamma-glutamyl-gamma aminobutyric acid + 2 H+ + NADPH  (cytosol)
   Genes: g.2724.peg.2734

15. 4-hydroxy-2-oxopentanoate aldolase (HOPNTAL), EC 4.1.3.39
   4-Hydroxy-2-oxopentanoate => acetaldehyde + pyruvate  (cytosol)
   Genes: g.2724.peg.450 or g.2724.peg.450

16. b-galactosidase (LACZ), EC 3.2.1.23
   H2O + Lactose => D-Galactose + D-glucose  (cytosol)
   Genes: g.2724.peg.3079 or g.2724.peg.2094 or g.2724.peg.38 or g.2724.peg.3924 or g.2724.peg.3847 or g.2724.peg.2948 or g.2724.peg.3853 or g.2724.peg.2418 or g.2724.peg.3964 or g.2724.peg.3847 or g.2724.peg.2948 or g.2724.peg.38 or g.2724.peg.3924 or g.2724.peg.3079 or g.2724.peg.2094 or g.2724.peg.3964 or g.2724.peg.2418 or g.2724.peg.3853

17. maltose O-acetyltransferase (MALTATr), EC 2.3.1.79
   Acetyl-CoA + Maltose <=> Acetyl-maltose + CoA  (cytosol)
   Genes: g.2724.peg.3950 or g.2724.peg.1742 or g.2724.peg.2199

18. 2-Oxobutanoate formate lyase (OBTFL), EC 2.3.1.54
   2-Oxobutanoate + CoA => Formate + Propanoyl-CoA  (cytosol)
   Genes: g.2724.peg.1099 or g.2724.peg.1866

19. Phosphate acetyltransferase (PTA2), EC 2.3.1.8
   phosphate + Propanoyl-CoA => CoA + Propanoyl phosphate  (cytosol)
   Genes: g.2724.peg.1058

20. Propionate kinase (PPAKr), EC 2.7.2.1
   ADP + Propanoyl phosphate <=> ATP + propionate  (cytosol)
   Genes: g.2724.peg.3031

21. Phosphofructokinase (PFK_2), EC 2.7.1.11
   ATP + D-Tagatose 6-phosphate => ADP + H+ + D-Tagatose 1,6-biphosphate  (cytosol)
   Genes: g.2724.peg.2194 or g.2724.peg.164 or g.2724.peg.3124 or g.2724.peg.1070 or g.2724.peg.1693 or g.2724.peg.161

22. Phosphoglycolate phosphatase (PGLYCP), EC 3.1.3.18
   2-phosphonatoglycolate(3-) + H2O => glycolate + phosphate  (cytosol)
   Genes: g.2724.peg.2134 or g.2724.peg.584 or g.2724.peg.3298

23. phosphomannomutase (PMANM), EC 5.4.2.8
   D-Mannose 1-phosphate <=> D-Mannose 6-phosphate  (cytosol)
   Genes: g.2724.peg.1677

24. mannose-6-phosphate isomerase (MAN6PI), EC 5.3.1.8
   D-Mannose 6-phosphate <=> D-Fructose 6-phosphate  (cytosol)
   Genes: g.2724.peg.2832 or g.2724.peg.1772

25. phosphopentomutase (PPM), EC 5.4.2.7
   alpha-D-Ribose 1-phosphate <=> alpha-D-Ribose 5-phosphate  (cytosol)

26. UDPglucose 4-epimerase (UDPG4E), EC 5.1.3.2
   UDPglucose <=> UDP-D-galactose(2-)  (cytosol)
   Genes: g.2724.peg.389 or g.2724.peg.156 or g.2724.peg.2427 or g.2724.peg.3834 or g.2724.peg.2307

27. UDPglucose--hexose-1-phosphate uridylyltransferase (UGLT), EC 2.7.7.12
   (2R,3R,4S,5R,6R)-3,4,5-trihydroxy-6-(hydroxymethyl)oxan-2-yl phosphate + UDPglucose <=> D-Glucose 1-phosphate + UDP-D-galactose(2-)  (cytosol)

28. phosphoglucomutase (PGMT), EC 5.4.2.2
   D-Glucose 1-phosphate <=> D-Glucose 6-phosphate  (cytosol)

29. xylose isomerase (XYLI1), EC 5.3.1.5
   aldehydo-D-xylose <=> D-xylulose  (cytosol)
   Genes: g.2724.peg.1451 or g.2724.peg.423

30. xylulokinase (XYLK), EC 2.7.1.17
   ATP + D-xylulose => ADP + H+ + D-xylulose 5-phosphate(2-)  (cytosol)
   Genes: g.2724.peg.1782

Genes: g.2724.peg.786, g.2724.peg.2033, g.2724.peg.475, g.2724.peg.766, g.2724.peg.2302, g.2724.peg.2556, g.2724.peg.2832, g.2724.peg.1772, g.2724.peg.3914, 641112.4.peg.1846, 641112.4.peg.3128, 641112.4.peg.615, g.2724.peg.3240, g.2724.peg.165, g.2724.peg.3722, g.2724.peg.2734, g.2724.peg.450, g.2724.peg.3079, g.2724.peg.2094, g.2724.peg.38, g.2724.peg.3924, g.2724.peg.3847, g.2724.peg.2948, g.2724.peg.3853, g.2724.peg.2418, g.2724.peg.3964, g.2724.peg.3950, g.2724.peg.1742, g.2724.peg.2199, g.2724.peg.1099, g.2724.peg.1866, g.2724.peg.2194, g.2724.peg.164, g.2724.peg.3124, g.2724.peg.1070, g.2724.peg.1693, g.2724.peg.161, g.2724.peg.2134, g.2724.peg.584, g.2724.peg.3298, g.2724.peg.1677, g.2724.peg.3031, g.2724.peg.1058, g.2724.peg.389, g.2724.peg.156, g.2724.peg.2427, g.2724.peg.3834, g.2724.peg.2307, g.2724.peg.1451, g.2724.peg.423, g.2724.peg.1782